Cardiolipin Biosynthesis CL(i-12:0/i-17:0/i-17:0/i-24:0) (SMP0052892, PW053800)

Organism: Homo sapiens
Category: Disease

Description:
Cardiolipin (CL) is an important component of the inner mitochondrial membrane where it constitutes about 20% of the total lipid composition. It is essential for the optimal function of numerous enzymes that are involved in mitochondrial energy metabolism. (Wikipedia) Cardiolipin biosynthesis occurs mainly in the mitochondria, but there also exists an alternative synthesis route for CDP-diacylglycerol that takes place in the endoplasmic reticulum. This second route may supplement this pathway. All membrane-localized enzymes are coloured dark green in the image. First, dihydroxyacetone phosphate (or glycerone phosphate) from glycolysis is used by the cytosolic enzyme glycerol-3-phosphate dehydrogenase [NAD(+)] to synthesize sn-glycerol 3-phosphate. Second, the mitochondrial outer membrane enzyme glycerol-3-phosphate acyltransferase esterifies an acyl-group to the sn-1 position of sn-glycerol 3-phosphate to form 1-acyl-sn-glycerol 3-phosphate (lysophosphatidic acid or LPA). Third, the enzyme 1-acyl-sn-glycerol-3-phosphate acyltransferase converts LPA into phosphatidic acid (PA or 1,2-diacyl-sn-glycerol 3-phosphate) by esterifying an acyl-group to the sn-2 position of the glycerol backbone. PA is then transferred to the inner mitochondrial membrane to continue cardiolipin synthesis. Fourth, magnesium-dependent phosphatidate cytidylyltransferase catalyzes the conversion of PA into CDP-diacylglycerol. Fifth, CDP-diacylglycerol--glycerol-3-phosphate 3-phosphatidyltransferase synthesizes phosphatidylglycerophosphate (PGP). Sixth, phosphatidylglycerophosphatase and protein-tyrosine phosphatase dephosphorylates PGP to form phosphatidylglycerol (PG). Last, cardiolipin synthase catalyzes the synthesis of cardiolipin by transferring a phosphatidyl group from a second CDP-diacylglycerol to PG. It requires a divalent metal cation cofactor. Newly synthesized cardiolipins undergo remodeling, a process carried out by the enzyme tafazzin. A mutated tafazzin gene disrupts this post-synthetic remodeling and causes Barth syndrome (BTHS), an X-linked human disease (PMID: 16973164). BTHS patients seem to lack acyl specificity and consequently, many potential cardiolipin species can exist (PMID: 16226238).

Reactions and transport:
1. NADH + Dihydroxyacetone phosphate + Hydrogen Ion => NAD + Glycerol 3-phosphate; enzyme: Glycerol-3-phosphate dehydrogenase [NAD(+)], cytoplasmic (GPD1)
2. Isododecanoyl-CoA + Glycerol 3-phosphate => Coenzyme A + LPA(i-12:0/0:0); enzyme: Glycerol-3-phosphate acyltransferase 1, mitochondrial (GPAM)
3. LPA(i-12:0/0:0) + Isoheptadecanoyl-CoA => Coenzyme A + PA(i-12:0/i-17:0); enzyme: 1-acyl-sn-glycerol-3-phosphate acyltransferase epsilon (AGPAT5)
4. Cytidine triphosphate + PA(i-12:0/i-17:0) => CDP-DG(i-12:0/i-17:0) + Pyrophosphate; enzyme: Phosphatidate cytidylyltransferase 2 (CDS2); EC 2.7.7.41
5. CDP-DG(i-12:0/i-17:0) + Glycerol 3-phosphate => Cytidine monophosphate + PGP(i-12:0/i-17:0); enzyme: CDP-diacylglycerol--glycerol-3-phosphate 3-phosphatidyltransferase, mitochondrial (PGS1); EC 2.7.8.5
6. PGP(i-12:0/i-17:0) + Water => PG(i-12:0/i-17:0) + Phosphate; enzyme: Phosphatidylglycerophosphatase and protein-tyrosine phosphatase 1 (PTPMT1)
7. PG(i-12:0/i-17:0) + CDP-DG(i-17:0/i-24:0) => Cytidine monophosphate + CL(i-12:0/i-17:0/i-17:0/i-24:0); enzyme: Cardiolipin synthase (CRLS1)

Linked pathways:
Glycolysis via Dihydroxyacetone phosphate

Proteins:
Phosphatidate cytidylyltransferase 2 (CDS2, O95674); Cardiolipin synthase (CRLS1, Q9UJA2); CDP-diacylglycerol--glycerol-3-phosphate 3-phosphatidyltransferase, mitochondrial (PGS1, Q32NB8); Glycerol-3-phosphate acyltransferase 1, mitochondrial (GPAM, Q9HCL2); Glycerol-3-phosphate dehydrogenase [NAD(+)], cytoplasmic (GPD1, P21695); Phosphatidylglycerophosphatase and protein-tyrosine phosphatase 1 (PTPMT1, Q8WUK0); 1-acyl-sn-glycerol-3-phosphate acyltransferase epsilon (AGPAT5, Q9NUQ2)

Metabolites:
CDP-DG(i-12:0/i-17:0); CDP-DG(i-17:0/i-24:0); CL(i-12:0/i-17:0/i-17:0/i-24:0); Coenzyme A; Cytidine monophosphate; Cytidine triphosphate; Dihydroxyacetone phosphate; Glycerol 3-phosphate; Hydrogen Ion; Isododecanoyl-CoA; Isoheptadecanoyl-CoA; LPA(i-12:0/0:0); NAD; NADH; PA(i-12:0/i-17:0); PG(i-12:0/i-17:0); PGP(i-12:0/i-17:0); Phosphate; Pyrophosphate; Water

References:
PMID 16678169, PMID 21173190, PMID 22409430, PMID 18238778, PMID 16460752, PMID 24549054, PMID 7772607, PMID 14702039, PMID 17974005